AGORA2 Enterococcus faecalis ATCC 4200: Vitamin B6 metabolism
Organism: Enterococcus faecalis ATCC 4200
7 reactions and 9 genes.

1. 4-Hydroxy-L-threonine synthase, EC 4.2.3.1
   H2O + O-Phospho-4-hydroxy-L-threonine -> 4-Hydroxy-L-threonine + phosphate  (cytosol)
   Genes: EFDG_RS07630 or WP_002362683.1

2. 4-Hydroxy-L-threonine decarboxylase
   4-Hydroxy-L-threonine + H+ <-> 3-Aminopropane-1,2-diol + CO2  (cytosol)
   Genes: WP_002355939.1

3. Erythrose 4-phosphate dehydrogenase, EC 1.2.1.72
   D-Erythrose 4-phosphate + H2O + NAD+ <-> 4-Phospho-D-erythronate + 2 H+ + NADH  (cytosol)
   Genes: 565642.4.1960.peg

4. Erythronate 4-phosphate (4per) dehydrogenase, EC 1.1.1.290
   4-Phospho-D-erythronate + NAD+ <-> H+ + NADH + 2-Oxo-3-hydroxy-4-phosphobutanoate  (cytosol)
   Genes: 565642.4.1582_4.peg

5. Pyridoxamine Kinase, EC 2.7.1.35
   ATP + Pyridoxamine -> ADP + H+ + Pyridoxamine 5-phosphate  (cytosol)
   Genes: WP_002359743.1 or EFDG_RS07635

6. Pyridoxal Kinase, EC 2.7.1.35
   ATP + Pyridoxal -> ADP + H+ + Pyridoxal 5-phosphate  (cytosol)
   Genes: 565642.4.1705_12.peg or 565642.4.2401_12.peg

7. Pyridoxine Kinase, EC 2.7.1.35
   ATP + Pyridoxine -> ADP + H+ + Pyridoxine 5-phosphate  (cytosol)
   Genes: WP_002359743.1 or EFDG_RS07635